Homologous recombination - Pseudomonas chlororaphis subsp. aurantiaca
KEGG pathway pcp03440
Organism: Pseudomonas chlororaphis subsp. aurantiaca (Prokaryotes > Bacteria > other Gammaproteobacteria > Pseudomonas)
Genes are placed on KEGG's reference pathway by orthology. The organism may not use every step.
Class: Genetic Information Processing > Replication and repair

Homologous recombination (HR) is essential for the accurate repair of DNA double-strand breaks (DSBs), potentially lethal lesions. HR takes place in the late S-G2 phase of the cell cycle and involves the generation of a single-stranded region of DNA, followed by strand invasion, formation of a Holliday junction, DNA synthesis using the intact strand as a template, branch migration and resolution. It is investigated that RecA/Rad51 family proteins play a central role. The breast cancer susceptibility protein Brca2 and the RecQ helicase BLM (Bloom syndrome mutated) are tumor suppressors that maintain genome integrity, at least in part, through HR.

## Genes
* JM49_24735: ssDNA exonuclease RecJ [K07462; EC 3.1.-.-]
* JM49_03590: single-stranded DNA-binding protein [K03111]
* JM49_30530: recombinase RecF [K03629]
* JM49_24930: DNA recombination protein RecO [K03584]
* recR (JM49_20675): recombination protein RecR [K06187]
* JM49_24035: recombinase RecA [K03553]
* JM49_30145: DNA polymerase I [K02335; EC 2.7.7.7]
* JM49_07425: ATP-dependent DNA helicase RuvA [K03550]
* ruvB (JM49_07430): ATP-dependent DNA helicase RuvB [K03551; EC 5.6.2.4]
* JM49_07420: crossover junction endodeoxyribonuclease RuvC [K01159; EC 3.1.21.10]
* JM49_00950: ATP-dependent DNA helicase RecG [K03655; EC 5.6.2.4]
* JM49_26650: exodeoxyribonuclease V subunit beta [K03582; EC 3.1.11.5]
* JM49_26655: exodeoxyribonuclease V subunit gamma [K03583; EC 3.1.11.5]
* JM49_26645: exodeoxyribonuclease V subunit alpha [K03581; EC 3.1.11.5]
* JM49_24350: DNA polymerase III subunit alpha [K02337; EC 2.7.7.7]
* JM49_30535: DNA polymerase III subunit beta [K02338; EC 2.7.7.7]
* JM49_20690: DNA polymerase III subunit gamma/tau [K02343; EC 2.7.7.7]
* JM49_04135: DNA polymerase III subunit delta [K02340; EC 2.7.7.7]
* JM49_21265: DNA polymerase III subunit delta' [K02341; EC 2.7.7.7]
* JM49_02855: DNA polymerase III subunit epsilon [K02342; EC 2.7.7.7]
* JM49_04280: DNA polymerase III subunit epsilon [K02342; EC 2.7.7.7]
* JM49_16935: DNA polymerase III subunit epsilon [K02342; EC 2.7.7.7]
* JM49_24970: DNA polymerase III subunit chi [K02339; EC 2.7.7.7]
* JM49_28140: primosomal protein N' [K04066; EC 5.6.2.4]
